AGORA2 Salmonella enterica subsp enterica serovar Typhi str Ty21a: genome-scale metabolic model of Salmonella enterica subsp enterica serovar Typhi str Ty21a (version 2.01)
AGORA2 reconstructs the metabolism of human-associated microbes: drafts from KBase/ModelSEED refined with the DEMETER pipeline (Heinken et al. 2023, PMID 36658342).

The model has 2328 reactions, 2111 metabolites and 1393 genes. Metabolites by compartment: cytosol 1701, extracellular space 205, periplasm 205.

Subsystems (reactions, genes):
- Transport, periplasmatic: 432, 0
- Exchange/demand reaction: 221, 112
- Glycerophospholipid metabolism: 207, 64
- Fatty acid synthesis: 131, 10
- Nucleotide interconversion: 84, 68
- Xenobiotics metabolism: 47, 38
- Arginine and proline metabolism: 43, 69
- Glycolysis/gluconeogenesis: 38, 60
- Cell wall biosynthesis: 38, 39
- Vitamin B12 metabolism: 36, 30
- Valine, leucine, and isoleucine metabolism: 33, 36
- Pyruvate metabolism: 33, 64
- Reactions with no subsystem: 32, 17
- Lipopolysaccharide biosynthesis: 30, 32
- Methionine and cysteine metabolism: 29, 37
- Pentose phosphate pathway: 29, 47
- Folate metabolism: 28, 29
- Fructose and mannose metabolism: 28, 57
- Pentose and glucuronate interconversions: 27, 47
- Ubiquinone and other terpenoid-quinone biosynthesis: 24, 20
- Starch and sucrose metabolism: 24, 25
- Citric acid cycle: 23, 36
- Pyrimidine synthesis: 23, 22
- Lysine metabolism: 22, 24
- Fatty acid oxidation: 21, 19
- Flavonoid, isoflavonoid, and polyphenol metabolism: 21, 20
- Aminosugar metabolism: 20, 31
- Glycine, serine, alanine, and threonine metabolism: 20, 38
- NAD metabolism: 20, 29
- Histidine metabolism: 20, 26
- Biotin metabolism: 19, 13
- Terpenoid backbone biosynthesis: 19, 18
- Tyrosine metabolism: 18, 29
- Peptide metabolism: 18, 9
- Purine catabolism: 17, 21
- Miscellaneous: 17, 26
- Propanoate metabolism: 16, 35
- Pyrimidine catabolism: 16, 20
- Tryptophan metabolism: 16, 26
- Phenylalanine metabolism: 16, 30
- Glyoxylate and dicarboxylate metabolism: 15, 34
- Vitamin B6 metabolism: 15, 20
- Vitamin B2 metabolism: 15, 17
- Thiamine metabolism: 15, 22
- Glutamate metabolism: 14, 19
- CoA synthesis: 13, 12
- Glutathione metabolism: 13, 24
- Purine synthesis: 13, 13
- Drug metabolism: 12, 4
- Sulfur metabolism: 12, 19
- Alanine and aspartate metabolism: 12, 24
- Sphingolipid metabolism: 10, 7
- Galactose metabolism: 10, 18
- Inositol phosphate metabolism: 10, 12
- Ascorbate and aldarate metabolism: 9, 16
- Heme synthesis: 9, 11
- Aminobenzoate degradation: 8, 10
- Beta-alanine metabolism: 8, 17
- Urea cycle: 8, 17
- N-glycan degradation: 7, 8
- Others: 7, 10
- Butanoate metabolism: 6, 5
- Nucleotide sugar metabolism: 6, 16
- Unassigned: 6, 16
- Plant polysaccharide degradation: 5, 4
- Cholesterol metabolism: 5, 6
- O-glycan degradation: 5, 4
- Methane metabolism: 4, 4
- Nucleotide salvage pathway: 4, 6
- Phenylpropanoid biosynthesis: 4, 2
- Steroid metabolism: 4, 5
- Squalene and cholesterol synthesis: 4, 7
- Geraniol degradation: 4, 8
- Vitamin A metabolism: 4, 8
- Naphthalene degradation: 4, 2
- Zeatin biosynthesis: 3, 3
- Fluorobenzoate degradation: 3, 1
- Tetrahydrobiopterin metabolism: 3, 2
- Primary amine metabolism: 3, 4
- Bile acid metabolism: 3, 1
- Nitrogen metabolism: 3, 3
- Fatty acid biosynthesis: 3, 1
- Taurine and hypotaurine metabolism: 3, 8
- Selenoamino acid metabolism: 3, 5
- ROS detoxification: 3, 9
- Polycyclic aromatic hydrocarbon degradation: 2, 1
- Chlorocyclohexane and chlorobenzene degradation: 2, 1
- Toluene degradation: 2, 2
- Atrazine degradation: 2, 2
- Benzoate degradation: 2, 2
- Oxidative phosphorylation: 2, 4
- Biosynthesis of siderophore group nonribosomal peptides: 2, 3
- Nicotine degradation: 2, 2
- tRNA Charging: 2, 3
- Xylene degradation: 2, 1
- Histone phosphorylation: 2, 5
- Limonene and pinene degradation: 2, 3
- CoA catabolism: 2, 3
- Carbon fixation pathways in prokaryotes: 1, 3
- Glycine, serine and threonine metabolism: 1, 1
- Phosphonate and phosphinate metabolism: 1, 1
- Ether lipid metabolism: 1, 1
- Transport, extracellular: 1, 0
- C5-branched dibasic acid metabolism: 1, 2
- Inorganic ion metabolism: 1, 1
- Arachidonic acid metabolism: 1, 2
- D-Arginine and D-ornithine metabolism: 1, 1
- Oxalate metabolism: 1, 1
- Cyanoamino acid metabolism: 1, 5
- Aminophosphonate metabolism: 1, 2
- Lipoate metabolism: 1, 2
- Carbon fixation in photosynthetic organisms: 1, 1
- Isoquinoline alkaloid biosynthesis: 1, 1
- Bile acid synthesis: 1, 4